Sulfur metabolism in an organism or community that the file does not name
Subsystem of SRR9275498.asm1 (Gibbons-Lab/2021_microbiome_course_data), a genome-scale metabolic model of an organism or community that the file does not name. It holds 3 reactions and 1 gene.
The model file names no subsystems; reactions are grouped by the subsystem or pathway that their identifiers have in BiGG, VMH, KEGG or MetaCyc, so a group may be only a fragment of its pathway.

reaction | equation | compartment | EC | gene rule | PMID
APSR: Adenosine 5'-phosphosulfate reductase; | Adenosine 5'-phosphosulfate + Reduced thioredoxin -> AMP + 2 H+ + Sulfite + Oxidized thioredoxin | cytosol | 1.8.4.10 | k141_14_14 | -
MSULR: Metanesulfonate reductase  NADPH2 | Methanethiol + 3 H2O + 3 Nicotinamide adenine dinucleotide phosphate <-> 4 H+ + Methanesulfonate + 3 Nicotinamide adenine dinucleotide phosphate - reduced | cytosol | 1.8.2.2 | - | -
PAPSSH | 2 H+ + Adenosine 3',5'-bisphosphate + Sulfate <-> H2O + 3'-Phosphoadenylyl sulfate | cytosol | 3.6.2.2 | - | -